One subsystem of GCF_017165195.1 (allons42/eBiota), a genome-scale metabolic model of an organism or community that the file does not name: 3 reactions and 6 genes.
The model file names no subsystems; reactions are grouped by the subsystem or pathway that their identifiers have in BiGG, VMH, KEGG or MetaCyc, so a group may be only a fragment of its pathway.

- H+ [periplasm] + 3 Hydroxyphenylacetic acid [periplasm] → H+ [cytosol] + 3 Hydroxyphenylacetic acid [cytosol]. HPA permease, encoded by WP_006398515.1 or WP_006398626.1.
- H+ + NADH + O2 + 3 Hydroxyphenylacetic acid → H2O + NAD+ + 3-4-Dihydroxyphenylacetate in the cytosol. HPA monooxygenase (EC 1.14.14.9), encoded by WP_206380523.1 or WP_206381473.1.
- Phenylacetic acid [extracellular space] ⇌ Phenylacetic acid [periplasm]. Phenylacetic acid transport via outer membrane porin, encoded by WP_006401418.1 or WP_012213920.1.

Subsystem: Aromatic Acid Breakdown